# Metabolic pathways - Rodentibacter pneumotropicus (part 1 of 5)
KEGG pathway rpne01100
Organism: Rodentibacter pneumotropicus (Prokaryotes > Bacteria > other Gammaproteobacteria > Rodentibacter)
Projected from a reference pathway through KEGG orthologs, so not all of it need apply to this organism.
Class: Pathway map

Tetrahydrofolate biosynthesis, GTP => THF (module M00126, complete in this genome):
Step 1: GTP <=> Formamidopyrimidine nucleoside triphosphate. GTP + H2O <=> Formamidopyrimidine nucleoside triphosphate (R00428, EC 3.5.4.16). Catalysed by GTP cyclohydrolase IA: folE (NCTC8284_01581).
Step 2: Formamidopyrimidine nucleoside triphosphate <=> 2,5-Diaminopyrimidine nucleoside triphosphate. Formamidopyrimidine nucleoside triphosphate + H2O <=> 2,5-Diaminopyrimidine nucleoside triphosphate + Formate (R05046, EC 3.5.4.16). Catalysed by GTP cyclohydrolase IA: folE.
Step 3: 2,5-Diaminopyrimidine nucleoside triphosphate <=> 2,5-Diamino-6-(5'-triphosphoryl-3',4'-trihydroxy-2'-oxopentyl)-amino-4-oxopyrimidine (R05048, EC 3.5.4.16). Catalysed by GTP cyclohydrolase IA: folE.
Step 4: 2,5-Diamino-6-(5'-triphosphoryl-3',4'-trihydroxy-2'-oxopentyl)-amino-4-oxopyrimidine <=> 7,8-Dihydroneopterin 3'-triphosphate. 7,8-Dihydroneopterin 3'-triphosphate + H2O <=> 2,5-Diamino-6-(5'-triphosphoryl-3',4'-trihydroxy-2'-oxopentyl)-amino-4-oxopyrimidine (R04639, EC 3.5.4.16). Catalysed by GTP cyclohydrolase IA: folE.
Step 5: 7,8-Dihydroneopterin 3'-triphosphate <=> Dihydroneopterin phosphate. 7,8-Dihydroneopterin 3'-triphosphate + H2O <=> Dihydroneopterin phosphate + Diphosphate (R04638, EC 3.6.1.67). Catalysed by dihydroneopterin triphosphate diphosphatase: nudB (NCTC8284_01297).
Step 6: Dihydroneopterin phosphate <=> 7,8-Dihydroneopterin. Reaction R04621. No gene is listed for this step.
  Alternative to steps 5-6: 7,8-Dihydroneopterin 3'-triphosphate <=> 7,8-Dihydroneopterin. 7,8-Dihydroneopterin 3'-triphosphate + 3 H2O <=> 7,8-Dihydroneopterin + 3 Orthophosphate (R04620, EC 3.1.3.1). Catalysed by alkaline phosphatase: phoA (NCTC8284_00444).
Step 7: 7,8-Dihydroneopterin <=> 6-(Hydroxymethyl)-7,8-dihydropterin. 7,8-Dihydroneopterin <=> Glycolaldehyde + 6-(Hydroxymethyl)-7,8-dihydropterin (R03504, EC 4.1.2.25). Catalysed by 7,8-dihydroneopterin aldolase/epimerase/oxygenase: folB (NCTC8284_01004).
Step 8: 6-(Hydroxymethyl)-7,8-dihydropterin <=> 6-Hydroxymethyl-7,8-dihydropterin diphosphate. ATP + 6-(Hydroxymethyl)-7,8-dihydropterin <=> AMP + 6-Hydroxymethyl-7,8-dihydropterin diphosphate (R03503, EC 2.7.6.3). Catalysed by 2-amino-4-hydroxy-6-hydroxymethyldihydropteridine diphosphokinase: folK (NCTC8284_02707).
Step 9: From the product of step 7: 6-(Hydroxymethyl)-7,8-dihydropterin <=> Dihydropteroate. 6-(Hydroxymethyl)-7,8-dihydropterin + 4-Aminobenzoate <=> Dihydropteroate + H2O (R03066, EC 2.5.1.15). Catalysed by dihydropteroate synthase: folP (NCTC8284_02046).
Step 10: From the product of step 8: 6-Hydroxymethyl-7,8-dihydropterin diphosphate <=> Dihydropteroate. 6-Hydroxymethyl-7,8-dihydropterin diphosphate + 4-Aminobenzoate <=> Diphosphate + Dihydropteroate (R03067, EC 2.5.1.15). Catalysed by dihydropteroate synthase: folP.
Step 11: Dihydropteroate <=> Dihydrofolate. ATP + Dihydropteroate + L-Glutamate <=> ADP + Orthophosphate + Dihydrofolate (R02237, EC 6.3.2.12, 6.3.2.17). Catalysed by dihydrofolate synthase / folylpolyglutamate synthase: folC_1 (NCTC8284_01913), folC_2 (NCTC8284_01914).
Step 12: Dihydrofolate <=> Tetrahydrofolate. Tetrahydrofolate + NAD+ <=> Dihydrofolate + NADH + H+ (R00936, EC 1.5.1.3). Catalysed by dihydrofolate reductase: folA (NCTC8284_03661). Alternatively: Tetrahydrofolate + NADP+ <=> Dihydrofolate + NADPH + H+ (R00939, EC 1.5.1.3). Catalysed by dihydrofolate reductase: folA.

Pentose phosphate pathway (Pentose phosphate cycle) (module M00004, complete in this genome):
Step 1: beta-D-Glucose 6-phosphate <=> D-Glucono-1,5-lactone 6-phosphate. beta-D-Glucose 6-phosphate + NADP+ <=> D-Glucono-1,5-lactone 6-phosphate + NADPH + H+ (R02736, EC 1.1.1.363, 1.1.1.49). Catalysed by glucose-6-phosphate 1-dehydrogenase: zwf (NCTC8284_00012). Alternatively: beta-D-Glucose 6-phosphate + NAD+ <=> D-Glucono-1,5-lactone 6-phosphate + NADH + H+ (R10907, EC 1.1.1.363). Catalysed by glucose-6-phosphate 1-dehydrogenase: zwf.
Step 2: D-Glucono-1,5-lactone 6-phosphate <=> 6-Phospho-D-gluconate. D-Glucono-1,5-lactone 6-phosphate + H2O <=> 6-Phospho-D-gluconate (R02035, EC 3.1.1.31). Catalysed by 6-phosphogluconolactonase: pgl (NCTC8284_00011).
Step 3: 6-Phospho-D-gluconate <=> D-Ribulose 5-phosphate. 6-Phospho-D-gluconate + NADP+ <=> D-Ribulose 5-phosphate + CO2 + NADPH + H+ (R01528, EC 1.1.1.44). Catalysed by 6-phosphogluconate dehydrogenase: gnd_2 (NCTC8284_00007). Alternatively: 6-Phospho-D-gluconate + NAD+ <=> D-Ribulose 5-phosphate + CO2 + NADH + H+ (R10221, EC 1.1.1.343). Catalysed by 6-phosphogluconate dehydrogenase: gnd_2.
Step 4: D-Ribulose 5-phosphate <=> D-Xylulose 5-phosphate (R01529, EC 5.1.3.1). Catalysed by ribulose-phosphate 3-epimerase: dod_2 (NCTC8284_03985).
Step 5: From the product of step 3: D-Ribulose 5-phosphate <=> D-Ribose 5-phosphate. D-Ribose 5-phosphate <=> D-Ribulose 5-phosphate (R01056, EC 5.3.1.6). Catalysed by ribose 5-phosphate isomerase A: rpiA (NCTC8284_03975).
Step 6: D-Ribose 5-phosphate + D-Xylulose 5-phosphate <=> Sedoheptulose 7-phosphate + D-Glyceraldehyde 3-phosphate. Sedoheptulose 7-phosphate + D-Glyceraldehyde 3-phosphate <=> D-Ribose 5-phosphate + D-Xylulose 5-phosphate (R01641, EC 2.2.1.1). Catalysed by transketolase: tktB_1 (NCTC8284_01131).
Step 7: Sedoheptulose 7-phosphate + D-Glyceraldehyde 3-phosphate <=> D-Erythrose 4-phosphate + D-Fructose 6-phosphate (R08575, EC 2.2.1.2). Catalysed by transaldolase: talA_3 (NCTC8284_00401).
Step 8: D-Erythrose 4-phosphate + D-Xylulose 5-phosphate <=> D-Fructose 6-phosphate + D-Glyceraldehyde 3-phosphate. D-Fructose 6-phosphate + D-Glyceraldehyde 3-phosphate <=> D-Erythrose 4-phosphate + D-Xylulose 5-phosphate (R01067, EC 2.2.1.1). Catalysed by transketolase: tktB_1.
Step 9: D-Fructose 6-phosphate <=> alpha-D-Glucose 6-phosphate. alpha-D-Glucose 6-phosphate <=> D-Fructose 6-phosphate (R13199, EC 5.3.1.9). Catalysed by glucose-6-phosphate isomerase: pgi (NCTC8284_01727).
Step 10: alpha-D-Glucose 6-phosphate <=> beta-D-Glucose 6-phosphate (R02739, EC 5.1.3.15, 5.3.1.9). Catalysed by glucose-6-phosphate 1-epimerase: yeaD (NCTC8284_02411); glucose-6-phosphate isomerase: pgi.

Valine/isoleucine biosynthesis, pyruvate => valine / 2-oxobutanoate => isoleucine (module M00019, complete in this genome):
Step 1: Pyruvate <=> (S)-2-Acetolactate. (S)-2-Acetolactate + CO2 <=> 2 Pyruvate (R00226, EC 2.2.1.6). Catalysed by acetolactate synthase I/II/III large subunit: ilvG_2 (NCTC8284_00148), ilvI_1 (NCTC8284_01664); acetolactate synthase I/III small subunit: ilvH (NCTC8284_01666); acetolactate synthase II small subunit: ilvM (NCTC8284_00146).
Step 2: (S)-2-Acetolactate <=> 3-Hydroxy-3-methyl-2-oxobutanoic acid (R05071, EC 1.1.1.86). Catalysed by ketol-acid reductoisomerase: ilvC_1 (NCTC8284_00318), ilvC_2 (NCTC8284_00319).
Step 3: 3-Hydroxy-3-methyl-2-oxobutanoic acid => (R)-2,3-Dihydroxy-3-methylbutanoate. (R)-2,3-Dihydroxy-3-methylbutanoate + NADP+ <=> 3-Hydroxy-3-methyl-2-oxobutanoic acid + NADPH + H+ (R04440, EC 1.1.1.86). Catalysed by ketol-acid reductoisomerase: ilvC_1, ilvC_2.
  Alternative to steps 2-3: (S)-2-Acetolactate => (R)-2,3-Dihydroxy-3-methylbutanoate. (R)-2,3-Dihydroxy-3-methylbutanoate + NADP+ <=> (S)-2-Acetolactate + NADPH + H+ (R04439, EC 1.1.1.86). Catalysed by ketol-acid reductoisomerase: ilvC_1, ilvC_2.
Step 4: (R)-2,3-Dihydroxy-3-methylbutanoate <=> 3-Methyl-2-oxobutanoic acid. (R)-2,3-Dihydroxy-3-methylbutanoate <=> 3-Methyl-2-oxobutanoic acid + H2O (R04441, EC 4.2.1.9). Catalysed by dihydroxy-acid dehydratase: ilvD (NCTC8284_00144).
Step 5: 3-Methyl-2-oxobutanoic acid <=> L-Valine. L-Valine + 2-Oxoglutarate <=> 3-Methyl-2-oxobutanoic acid + L-Glutamate (R01214, EC 2.6.1.42). Catalysed by branched-chain amino acid aminotransferase: ilvE_1 (NCTC8284_01525).
Step 6: New starting compound: 2-Oxobutanoate <=> (S)-2-Aceto-2-hydroxybutanoate. Pyruvate + 2-Oxobutanoate <=> (S)-2-Aceto-2-hydroxybutanoate + CO2 (R08648, EC 2.2.1.6). Catalysed by acetolactate synthase I/II/III large subunit: ilvG_2, ilvI_1; acetolactate synthase I/III small subunit: ilvH; acetolactate synthase II small subunit: ilvM.
Step 7: (S)-2-Aceto-2-hydroxybutanoate <=> (R)-3-Hydroxy-3-methyl-2-oxopentanoate (R05069, EC 1.1.1.86). Catalysed by ketol-acid reductoisomerase: ilvC_1, ilvC_2.
Step 8: (R)-3-Hydroxy-3-methyl-2-oxopentanoate => (R)-2,3-Dihydroxy-3-methylpentanoate. (R)-2,3-Dihydroxy-3-methylpentanoate + NADP+ <=> (R)-3-Hydroxy-3-methyl-2-oxopentanoate + NADPH + H+ (R05068, EC 1.1.1.86). Catalysed by ketol-acid reductoisomerase: ilvC_1, ilvC_2.
Step 9: (R)-2,3-Dihydroxy-3-methylpentanoate <=> (S)-3-Methyl-2-oxopentanoic acid. (R)-2,3-Dihydroxy-3-methylpentanoate <=> (S)-3-Methyl-2-oxopentanoic acid + H2O (R05070, EC 4.2.1.9). Catalysed by dihydroxy-acid dehydratase: ilvD.
Step 10: (S)-3-Methyl-2-oxopentanoic acid <=> L-Isoleucine. L-Isoleucine + 2-Oxoglutarate <=> (S)-3-Methyl-2-oxopentanoic acid + L-Glutamate (R02199, EC 2.6.1.42). Catalysed by branched-chain amino acid aminotransferase: ilvE_1.

Histidine biosynthesis, PRPP => histidine (module M00026, complete in this genome):
Step 1: 5-Phospho-alpha-D-ribose 1-diphosphate <=> 1-(5-Phospho-D-ribosyl)-ATP. 1-(5-Phospho-D-ribosyl)-ATP + Diphosphate <=> ATP + 5-Phospho-alpha-D-ribose 1-diphosphate (R01071, EC 2.4.2.17). Catalysed by ATP phosphoribosyltransferase: hisG_1 (NCTC8284_00220).
Step 2: 1-(5-Phospho-D-ribosyl)-ATP <=> Phosphoribosyl-AMP. 1-(5-Phospho-D-ribosyl)-ATP + H2O <=> Phosphoribosyl-AMP + Diphosphate (R04035, EC 3.6.1.31). Catalysed by phosphoribosyl-AMP cyclohydrolase / phosphoribosyl-ATP pyrophosphohydrolase: hisI (NCTC8284_00204).
Step 3: Phosphoribosyl-AMP <=> 5-(5-Phospho-D-ribosylaminoformimino)-1-(5-phosphoribosyl)-imidazole-4-carboxamide. Phosphoribosyl-AMP + H2O <=> 5-(5-Phospho-D-ribosylaminoformimino)-1-(5-phosphoribosyl)-imidazole-4-carboxamide (R04037, EC 3.5.4.19). Catalysed by phosphoribosyl-AMP cyclohydrolase / phosphoribosyl-ATP pyrophosphohydrolase: hisI.
Step 4: 5-(5-Phospho-D-ribosylaminoformimino)-1-(5-phosphoribosyl)-imidazole-4-carboxamide <=> N-(5'-Phospho-D-1'-ribulosylformimino)-5-amino-1-(5''-phospho-D-ribosyl)-4-imidazolecarboxamide (R04640, EC 5.3.1.16). Catalysed by phosphoribosylformimino-5-aminoimidazole carboxamide ribotide isomerase: hisA_2 (NCTC8284_00208).
Step 5: N-(5'-Phospho-D-1'-ribulosylformimino)-5-amino-1-(5''-phospho-D-ribosyl)-4-imidazolecarboxamide <=> D-erythro-1-(Imidazol-4-yl)glycerol 3-phosphate. N-(5'-Phospho-D-1'-ribulosylformimino)-5-amino-1-(5''-phospho-D-ribosyl)-4-imidazolecarboxamide + L-Glutamine <=> D-erythro-1-(Imidazol-4-yl)glycerol 3-phosphate + 1-(5'-Phosphoribosyl)-5-amino-4-imidazolecarboxamide + L-Glutamate (R04558, EC 4.3.2.10). Catalysed by imidazole glycerol-phosphate synthase subunit HisF: hisF (NCTC8284_00206); imidazole glycerol-phosphate synthase subunit HisH: hisH (NCTC8284_00211).
Step 6: D-erythro-1-(Imidazol-4-yl)glycerol 3-phosphate <=> 3-(Imidazol-4-yl)-2-oxopropyl phosphate. D-erythro-1-(Imidazol-4-yl)glycerol 3-phosphate <=> 3-(Imidazol-4-yl)-2-oxopropyl phosphate + H2O (R03457, EC 4.2.1.19). Catalysed by imidazoleglycerol-phosphate dehydratase / histidinol-phosphatase: hisB (NCTC8284_00213).
Step 7: 3-(Imidazol-4-yl)-2-oxopropyl phosphate <=> L-Histidinol phosphate. L-Histidinol phosphate + 2-Oxoglutarate <=> 3-(Imidazol-4-yl)-2-oxopropyl phosphate + L-Glutamate (R03243, EC 2.6.1.9). Catalysed by histidinol-phosphate aminotransferase: hisC2_2 (NCTC8284_00215).
Step 8: L-Histidinol phosphate <=> L-Histidinol. L-Histidinol phosphate + H2O <=> L-Histidinol + Orthophosphate (R03013, EC 3.1.3.15). Catalysed by imidazoleglycerol-phosphate dehydratase / histidinol-phosphatase: hisB.
Step 9: L-Histidinol <=> L-Histidinal. L-Histidinol + NAD+ <=> L-Histidinal + NADH + H+ (R03012, EC 1.1.1.23). Catalysed by histidinol dehydrogenase: hisD (NCTC8284_00219).
Step 10: L-Histidinal <=> L-Histidine. L-Histidinal + H2O + NAD+ <=> L-Histidine + NADH + H+ (R01163, EC 1.1.1.23). Catalysed by histidinol dehydrogenase: hisD.

Riboflavin biosynthesis, plants and bacteria, GTP => riboflavin/FMN/FAD (module M00125, complete in this genome):
Step 1: GTP <=> 2,5-Diamino-6-(5-phospho-D-ribosylamino)pyrimidin-4(3H)-one. GTP + 4 H2O <=> Formate + 2,5-Diamino-6-(5-phospho-D-ribosylamino)pyrimidin-4(3H)-one + 2 Orthophosphate (R00425, EC 3.5.4.25). Catalysed by GTP cyclohydrolase II: ribA (NCTC8284_03285).
Step 2: 2,5-Diamino-6-(5-phospho-D-ribosylamino)pyrimidin-4(3H)-one <=> 5-Amino-6-(5'-phosphoribosylamino)uracil. 2,5-Diamino-6-(5-phospho-D-ribosylamino)pyrimidin-4(3H)-one + H2O <=> 5-Amino-6-(5'-phosphoribosylamino)uracil + Ammonia (R03459, EC 3.5.4.26). Catalysed by diaminohydroxyphosphoribosylaminopyrimidine deaminase / 5-amino-6-(5-phosphoribosylamino)uracil reductase: ribD (NCTC8284_02664).
Step 3: 5-Amino-6-(5'-phosphoribosylamino)uracil <=> 5-Amino-6-(5'-phospho-D-ribitylamino)uracil. 5-Amino-6-(5'-phospho-D-ribitylamino)uracil + NADP+ <=> 5-Amino-6-(5'-phosphoribosylamino)uracil + NADPH + H+ (R03458, EC 1.1.1.193). Catalysed by diaminohydroxyphosphoribosylaminopyrimidine deaminase / 5-amino-6-(5-phosphoribosylamino)uracil reductase: ribD.
Step 4: 5-Amino-6-(5'-phospho-D-ribitylamino)uracil <=> 5-Amino-6-(1-D-ribitylamino)uracil. 5-Amino-6-(5'-phospho-D-ribitylamino)uracil + H2O <=> 5-Amino-6-(1-D-ribitylamino)uracil + Orthophosphate (R07280, EC 3.1.3.104). Catalysed by FMN hydrolase / 5-amino-6-(5-phospho-D-ribitylamino)uracil phosphatase: yigB (NCTC8284_00754).
Step 5: New starting compound: D-Ribulose 5-phosphate <=> L-3,4-Dihydroxybutan-2-one 4-phosphate. D-Ribulose 5-phosphate <=> L-3,4-Dihydroxybutan-2-one 4-phosphate + Formate (R07281, EC 4.1.99.12). Catalysed by 3,4-dihydroxy 2-butanone 4-phosphate synthase: ribB (NCTC8284_00556).
Step 6: 5-Amino-6-(1-D-ribitylamino)uracil + L-3,4-Dihydroxybutan-2-one 4-phosphate <=> 6,7-Dimethyl-8-(D-ribityl)lumazine. 5-Amino-6-(1-D-ribitylamino)uracil + L-3,4-Dihydroxybutan-2-one 4-phosphate <=> 6,7-Dimethyl-8-(D-ribityl)lumazine + 2 H2O + Orthophosphate (R04457, EC 2.5.1.78). Catalysed by 6,7-dimethyl-8-ribityllumazine synthase: ribH_1 (NCTC8284_02000), ribH_2 (NCTC8284_02001).
Step 7: 6,7-Dimethyl-8-(D-ribityl)lumazine <=> Riboflavin. 2 6,7-Dimethyl-8-(D-ribityl)lumazine <=> Riboflavin + 5-Amino-6-(1-D-ribitylamino)uracil (R00066, EC 2.5.1.9). Catalysed by riboflavin synthase: ribE (NCTC8284_01804).
Step 8: Riboflavin <=> FMN. ATP + Riboflavin <=> ADP + FMN (R00549, EC 2.7.1.26). Catalysed by riboflavin kinase / FMN adenylyltransferase: ribF (NCTC8284_03547).
Step 9: FMN <=> FAD. ATP + FMN <=> Diphosphate + FAD (R00161, EC 2.7.7.2). Catalysed by riboflavin kinase / FMN adenylyltransferase: ribF.

Gluconeogenesis, oxaloacetate => fructose-6P (module M00003, complete in this genome):
Step 1: Oxaloacetate <=> Phosphoenolpyruvate. ATP + Oxaloacetate <=> ADP + Phosphoenolpyruvate + CO2 (R00341, EC 4.1.1.49). Catalysed by phosphoenolpyruvate carboxykinase (ATP): pckA (NCTC8284_03890).
Step 2: Phosphoenolpyruvate <=> 2-Phospho-D-glycerate. 2-Phospho-D-glycerate <=> Phosphoenolpyruvate + H2O (R00658, EC 4.2.1.11). Catalysed by enolase 1/2/3: eno_1 (NCTC8284_00756).
Step 3: 2-Phospho-D-glycerate <=> 3-Phospho-D-glycerate (R01518, EC 5.4.2.11). Catalysed by 2,3-bisphosphoglycerate-dependent phosphoglycerate mutase: gpmA (NCTC8284_03870).
Step 4: 3-Phospho-D-glycerate <=> 3-Phospho-D-glyceroyl phosphate. ATP + 3-Phospho-D-glycerate <=> ADP + 3-Phospho-D-glyceroyl phosphate (R01512, EC 2.7.2.3). Catalysed by phosphoglycerate kinase: pgk_1 (NCTC8284_00768).
Step 5: 3-Phospho-D-glyceroyl phosphate <=> D-Glyceraldehyde 3-phosphate. D-Glyceraldehyde 3-phosphate + Orthophosphate + NAD+ <=> 3-Phospho-D-glyceroyl phosphate + NADH + H+ (R01061, EC 1.2.1.12). Catalysed by glyceraldehyde 3-phosphate dehydrogenase (phosphorylating): gapA (NCTC8284_03360).
Step 6: D-Glyceraldehyde 3-phosphate <=> Glycerone phosphate (R01015, EC 5.3.1.1). Catalysed by triosephosphate isomerase (TIM): tpiA1_1 (NCTC8284_00537).
Step 7: Glycerone phosphate + D-Glyceraldehyde 3-phosphate <=> D-Fructose 1,6-bisphosphate. D-Fructose 1,6-bisphosphate <=> Glycerone phosphate + D-Glyceraldehyde 3-phosphate (R01068, EC 4.1.2.13). Catalysed by fructose-bisphosphate aldolase, class II: fba (NCTC8284_00770).
Step 8: D-Fructose 1,6-bisphosphate <=> D-Fructose 6-phosphate. D-Fructose 1,6-bisphosphate + H2O <=> D-Fructose 6-phosphate + Orthophosphate (R00762, EC 3.1.3.11). Catalysed by fructose-1,6-bisphosphatase II: glpX_1 (NCTC8284_00231); fructose-1,6-bisphosphatase I: fbp (NCTC8284_02583).

PreQ1 biosynthesis, GTP => 7-Aminomethyl-7-deazaguanine (module M00988, complete in this genome):
Step 1: GTP <=> Formamidopyrimidine nucleoside triphosphate. Reaction R00428 (folE), as in step 1 of module M00126.
Step 2: Formamidopyrimidine nucleoside triphosphate <=> 2,5-Diaminopyrimidine nucleoside triphosphate. Reaction R05046 (folE), as in step 2 of module M00126.
Step 3: 2,5-Diaminopyrimidine nucleoside triphosphate <=> 2,5-Diamino-6-(5'-triphosphoryl-3',4'-trihydroxy-2'-oxopentyl)-amino-4-oxopyrimidine. Reaction R05048 (folE), as in step 3 of module M00126.
Step 4: 2,5-Diamino-6-(5'-triphosphoryl-3',4'-trihydroxy-2'-oxopentyl)-amino-4-oxopyrimidine <=> 7,8-Dihydroneopterin 3'-triphosphate. Reaction R04639 (folE), as in step 4 of module M00126.
Step 5: 7,8-Dihydroneopterin 3'-triphosphate <=> 6-Carboxy-5,6,7,8-tetrahydropterin. 7,8-Dihydroneopterin 3'-triphosphate + H2O <=> 6-Carboxy-5,6,7,8-tetrahydropterin + Acetaldehyde + Triphosphate (R09959, EC 4.1.2.50). Catalysed by 6-pyruvoyltetrahydropterin/6-carboxytetrahydropterin synthase: queD (NCTC8284_02630).
Step 6: 6-Carboxy-5,6,7,8-tetrahydropterin <=> 7-Carboxy-7-carbaguanine. 6-Carboxy-5,6,7,8-tetrahydropterin <=> 7-Carboxy-7-carbaguanine + Ammonia (R10002, EC 4.3.99.3). Catalysed by 7-carboxy-7-deazaguanine synthase: NCTC8284_02631.
Step 7: 7-Carboxy-7-carbaguanine <=> 7-Cyano-7-carbaguanine. 2 ATP + Ammonia + 7-Carboxy-7-carbaguanine <=> 2 AMP + 2 Diphosphate + 7-Cyano-7-carbaguanine (R09978, EC 6.3.4.20). Catalysed by 7-cyano-7-deazaguanine synthase: queC_1 (NCTC8284_02628).
Step 8: 7-Cyano-7-carbaguanine <=> 7-Aminomethyl-7-carbaguanine. 7-Aminomethyl-7-carbaguanine + 2 NADP+ <=> 7-Cyano-7-carbaguanine + 2 NADPH + 2 H+ (R07605, EC 1.7.1.13). Catalysed by 7-cyano-7-deazaguanine reductase: queF_2 (NCTC8284_02132).

Tryptophan biosynthesis, chorismate => tryptophan (module M00023, complete in this genome):
Step 1: Chorismate <=> Anthranilate. Chorismate + Ammonia <=> Anthranilate + Pyruvate + H2O (R00985, EC 4.1.3.27). Catalysed by anthranilate synthase component I: trpE_2 (NCTC8284_02088); anthranilate synthase component II: trpG_2_1 (NCTC8284_01550). Alternatively: Chorismate + L-Glutamine <=> Anthranilate + Pyruvate + L-Glutamate (R00986, EC 4.1.3.27). Catalysed by anthranilate synthase component I: trpE_2; anthranilate synthase component II: trpG_2_1.
Step 2: Anthranilate <=> N-(5-Phospho-D-ribosyl)anthranilate. N-(5-Phospho-D-ribosyl)anthranilate + Diphosphate <=> Anthranilate + 5-Phospho-alpha-D-ribose 1-diphosphate (R01073, EC 2.4.2.18). Catalysed by anthranilate phosphoribosyltransferase: trpD (NCTC8284_02082).
Step 3: N-(5-Phospho-D-ribosyl)anthranilate <=> 1-(2-Carboxyphenylamino)-1-deoxy-D-ribulose 5-phosphate (R03509, EC 5.3.1.24). Catalysed by indole-3-glycerol phosphate synthase / phosphoribosylanthranilate isomerase: trpC (NCTC8284_02081).
Step 4: 1-(2-Carboxyphenylamino)-1-deoxy-D-ribulose 5-phosphate <=> Indoleglycerol phosphate. 1-(2-Carboxyphenylamino)-1-deoxy-D-ribulose 5-phosphate <=> Indoleglycerol phosphate + CO2 + H2O (R03508, EC 4.1.1.48). Catalysed by indole-3-glycerol phosphate synthase / phosphoribosylanthranilate isomerase: trpC.
Step 5: Indoleglycerol phosphate <=> L-Tryptophan. L-Serine + Indoleglycerol phosphate <=> L-Tryptophan + D-Glyceraldehyde 3-phosphate + H2O (R02722, EC 4.2.1.20). Catalysed by tryptophan synthase alpha chain: trpA_2 (NCTC8284_02077); tryptophan synthase beta chain: trpB_1 (NCTC8284_02078), trpB_2 (NCTC8284_02079).

Threonine biosynthesis, aspartate => homoserine => threonine (module M00018, complete in this genome):
Step 1: L-Aspartate <=> 4-Phospho-L-aspartate. ATP + L-Aspartate <=> ADP + 4-Phospho-L-aspartate (R00480, EC 2.7.2.4). Catalysed by aspartate kinase: lysC_2 (NCTC8284_02577); bifunctional aspartokinase / homoserine dehydrogenase 1: thrA_1 (NCTC8284_03341).
Step 2: 4-Phospho-L-aspartate <=> L-Aspartate 4-semialdehyde. L-Aspartate 4-semialdehyde + Orthophosphate + NADP+ <=> 4-Phospho-L-aspartate + NADPH + H+ (R02291, EC 1.2.1.11). Catalysed by aspartate-semialdehyde dehydrogenase: asd_2 (NCTC8284_03950).
Step 3: L-Aspartate 4-semialdehyde <=> L-Homoserine. L-Homoserine + NAD+ <=> L-Aspartate 4-semialdehyde + NADH + H+ (R01773, EC 1.1.1.3). Catalysed by bifunctional aspartokinase / homoserine dehydrogenase 1: thrA_1. Alternatively: L-Homoserine + NADP+ <=> L-Aspartate 4-semialdehyde + NADPH + H+ (R01775, EC 1.1.1.3). Catalysed by bifunctional aspartokinase / homoserine dehydrogenase 1: thrA_1.
Step 4: L-Homoserine <=> O-Phospho-L-homoserine. ATP + L-Homoserine <=> ADP + O-Phospho-L-homoserine (R01771, EC 2.7.1.39). Catalysed by homoserine kinase: thrB_1 (NCTC8284_03339).
Step 5: O-Phospho-L-homoserine <=> L-Threonine. O-Phospho-L-homoserine + H2O <=> L-Threonine + Orthophosphate (R01466, EC 4.2.3.1). Catalysed by threonine synthase: thrC_1 (NCTC8284_03336).

Biotin biosynthesis, pimeloyl-ACP/CoA => biotin (module M00123, complete in this genome):
Step 1: Pimeloyl-[acyl-carrier protein] <=> 8-Amino-7-oxononanoate. Pimeloyl-[acyl-carrier protein] + L-Alanine <=> 8-Amino-7-oxononanoate + Acyl-carrier protein + CO2 (R10124, EC 2.3.1.47). Catalysed by 8-amino-7-oxononanoate synthase: bioF_2 (NCTC8284_01957).
Step 2: New starting compound: Pimeloyl-CoA <=> 8-Amino-7-oxononanoate. Pimeloyl-CoA + L-Alanine <=> 8-Amino-7-oxononanoate + CoA + CO2 (R03210, EC 2.3.1.47). Catalysed by 8-amino-7-oxononanoate synthase: bioF_2.
Step 3: 8-Amino-7-oxononanoate <=> 7,8-Diaminononanoate. S-Adenosyl-L-methionine + 8-Amino-7-oxononanoate <=> S-Adenosyl-4-methylthio-2-oxobutanoate + 7,8-Diaminononanoate (R03231, EC 2.6.1.62). Catalysed by adenosylmethionine---8-amino-7-oxononanoate aminotransferase: bioA_1 (NCTC8284_01953).
Step 4: 7,8-Diaminononanoate <=> Dethiobiotin. ATP + 7,8-Diaminononanoate + CO2 <=> ADP + Orthophosphate + Dethiobiotin (R03182, EC 6.3.3.3). Catalysed by dethiobiotin synthetase: bioD2_2 (NCTC8284_01962).
Step 5: Dethiobiotin <=> Biotin. Dethiobiotin + Sulfur donor + 2 S-Adenosyl-L-methionine + 2 e- + 2 H+ <=> Biotin + 2 L-Methionine + 2 5'-Deoxyadenosine (R01078, EC 2.8.1.6). Catalysed by biotin synthase: bioB_2 (NCTC8284_03040).

CMP-KDO biosynthesis, ribulose-5P => CMP-KDO (module M00063, complete in this genome):
Step 1: D-Ribulose 5-phosphate <=> D-Arabinose 5-phosphate. D-Arabinose 5-phosphate <=> D-Ribulose 5-phosphate (R01530, EC 5.3.1.13). Catalysed by arabinose-5-phosphate isomerase: kpsF_2 (NCTC8284_02209).
Step 2: D-Arabinose 5-phosphate <=> 3-Deoxy-D-manno-octulosonate 8-phosphate. 3-Deoxy-D-manno-octulosonate 8-phosphate + Orthophosphate <=> Phosphoenolpyruvate + D-Arabinose 5-phosphate + H2O (R03254, EC 2.5.1.55). Catalysed by 2-dehydro-3-deoxyphosphooctonate aldolase (KDO 8-P synthase): kdsA (NCTC8284_01948).
Step 3: 3-Deoxy-D-manno-octulosonate 8-phosphate <=> 3-Deoxy-D-manno-octulosonate. 3-Deoxy-D-manno-octulosonate 8-phosphate + H2O <=> 3-Deoxy-D-manno-octulosonate + Orthophosphate (R03350, EC 3.1.3.45). Catalysed by 3-deoxy-D-manno-octulosonate 8-phosphate phosphatase (KDO 8-P phosphatase): NCTC8284_02211.
Step 4: 3-Deoxy-D-manno-octulosonate <=> CMP-3-deoxy-D-manno-octulosonate. CTP + 3-Deoxy-D-manno-octulosonate <=> Diphosphate + CMP-3-deoxy-D-manno-octulosonate (R03351, EC 2.7.7.38). Catalysed by 3-deoxy-manno-octulosonate cytidylyltransferase (CMP-KDO synthetase): kdsB_1 (NCTC8284_02693).

Leucine biosynthesis, 2-oxoisovalerate => 2-oxoisocaproate (module M00432, complete in this genome):
Step 1: 3-Methyl-2-oxobutanoic acid + Acetyl-CoA <=> alpha-Isopropylmalate. alpha-Isopropylmalate + CoA <=> Acetyl-CoA + 3-Methyl-2-oxobutanoic acid + H2O (R01213, EC 2.3.3.13). Catalysed by 2-isopropylmalate synthase: leuA_3 (NCTC8284_01047).
Step 2: alpha-Isopropylmalate => (2R,3S)-3-Isopropylmalate. alpha-Isopropylmalate <=> 2-Isopropylmaleate + H2O (R03968, EC 4.2.1.33). Catalysed by 3-isopropylmalate/(R)-2-methylmalate dehydratase large subunit: leuC (NCTC8284_01043); 3-isopropylmalate/(R)-2-methylmalate dehydratase small subunit: leuD (NCTC8284_01042). Then: (2R,3S)-3-Isopropylmalate <=> 2-Isopropylmaleate + H2O (R04001, EC 4.2.1.33). Catalysed by 3-isopropylmalate/(R)-2-methylmalate dehydratase large subunit: leuC; 3-isopropylmalate/(R)-2-methylmalate dehydratase small subunit: leuD.
Step 3: (2R,3S)-3-Isopropylmalate <=> 4-Methyl-2-oxopentanoate. (2R,3S)-3-Isopropylmalate + NAD+ <=> (2S)-2-Isopropyl-3-oxosuccinate + NADH + H+ (R04426, EC 1.1.1.85). Catalysed by 3-isopropylmalate dehydrogenase: leuB (NCTC8284_01044). Then: 4-Methyl-2-oxopentanoate + CO2 <=> (2S)-2-Isopropyl-3-oxosuccinate (R01652). Non-enzymatic.

Lipoic acid biosynthesis, plants and bacteria, octanoyl-ACP => dihydrolipoyl-E2/H (module M00881, complete in this genome):
Step 1: Octanoyl-[acp] <=> [Lipoyl-carrier protein E2]-N6-octanoyl-L-lysine. Octanoyl-[acp] + Lipoyl-carrier protein E2 <=> [Lipoyl-carrier protein E2]-N6-octanoyl-L-lysine + Acyl-carrier protein (R12427, EC 2.3.1.181). Catalysed by lipoyl(octanoyl) transferase: lipB (NCTC8284_01103).
Step 2: [Lipoyl-carrier protein E2]-N6-octanoyl-L-lysine <=> Enzyme N6-(dihydrolipoyl)lysine. [Lipoyl-carrier protein E2]-N6-octanoyl-L-lysine + [Fe-S] cluster scaffold protein carrying a [4Fe-4S]2+ cluster + 2 S-Adenosyl-L-methionine + 2 Reduced [2Fe-2S] ferredoxin + 8 H+ <=> Enzyme N6-(dihydrolipoyl)lysine + [Fe-S] cluster scaffold protein + 2 Hydrogen sulfide + 4 Fe2+ + 2 L-Methionine + 2 5'-Deoxyadenosine + 2 Oxidized [2Fe-2S] ferredoxin (R12423, EC 2.8.1.8). Catalysed by lipoyl synthase: lipA_2 (NCTC8284_01105).
Step 3: From the substrate of step 1: Octanoyl-[acp] <=> [Glycine cleavage system H]-N6-octanoyl-L-lysine. Octanoyl-[acp] + Glycine cleavage system H <=> [Glycine cleavage system H]-N6-octanoyl-L-lysine + Acyl-carrier protein (R12428, EC 2.3.1.181). Catalysed by lipoyl(octanoyl) transferase: lipB.
Step 4: [Glycine cleavage system H]-N6-octanoyl-L-lysine <=> Dihydrolipoylprotein. [Glycine cleavage system H]-N6-octanoyl-L-lysine + [Fe-S] cluster scaffold protein carrying a [4Fe-4S]2+ cluster + 2 S-Adenosyl-L-methionine + 2 Reduced [2Fe-2S] ferredoxin + 8 H+ <=> Dihydrolipoylprotein + [Fe-S] cluster scaffold protein + 2 Hydrogen sulfide + 4 Fe2+ + 2 L-Methionine + 2 5'-Deoxyadenosine + 2 Oxidized [2Fe-2S] ferredoxin (R12424, EC 2.8.1.8). Catalysed by lipoyl synthase: lipA_2.

Thiamine salvage pathway, HMP/HET => TMP (module M00899, complete in this genome):
Step 1: 5-(2-Hydroxyethyl)-4-methylthiazole <=> 4-Methyl-5-(2-phosphooxyethyl)thiazole. ATP + 5-(2-Hydroxyethyl)-4-methylthiazole <=> ADP + 4-Methyl-5-(2-phosphooxyethyl)thiazole (R04448, EC 2.7.1.50). Catalysed by hydroxyethylthiazole kinase: thiM (NCTC8284_01799).
Step 2: New starting compound: 4-Amino-5-hydroxymethyl-2-methylpyrimidine <=> 4-Amino-2-methyl-5-(phosphooxymethyl)pyrimidine. ATP + 4-Amino-5-hydroxymethyl-2-methylpyrimidine <=> ADP + 4-Amino-2-methyl-5-(phosphooxymethyl)pyrimidine (R03471, EC 2.7.1.49). Catalysed by hydroxymethylpyrimidine/phosphomethylpyrimidine kinase: thiD (NCTC8284_01800).
Step 3: 4-Amino-2-methyl-5-(phosphooxymethyl)pyrimidine <=> 4-Amino-5-hydroxymethyl-2-methylpyrimidine diphosphate. ATP + 4-Amino-2-methyl-5-(phosphooxymethyl)pyrimidine <=> ADP + 4-Amino-5-hydroxymethyl-2-methylpyrimidine diphosphate (R04509, EC 2.7.4.7). Catalysed by hydroxymethylpyrimidine/phosphomethylpyrimidine kinase: thiD.
Step 4: 4-Amino-5-hydroxymethyl-2-methylpyrimidine diphosphate + 4-Methyl-5-(2-phosphooxyethyl)thiazole <=> Thiamin monophosphate. 4-Amino-5-hydroxymethyl-2-methylpyrimidine diphosphate + 4-Methyl-5-(2-phosphooxyethyl)thiazole <=> Diphosphate + Thiamin monophosphate (R03223, EC 2.5.1.3). Catalysed by thiamine-phosphate pyrophosphorylase: thiE (NCTC8284_01801).

Serine biosynthesis, glycerate-3P => serine (module M00020, complete in this genome):
Step 1: 3-Phospho-D-glycerate <=> 3-Phosphonooxypyruvate. 3-Phospho-D-glycerate + NAD+ <=> 3-Phosphonooxypyruvate + NADH + H+ (R01513, EC 1.1.1.95). Catalysed by D-3-phosphoglycerate dehydrogenase / 2-oxoglutarate reductase: serA (NCTC8284_03974).
Step 2: 3-Phosphonooxypyruvate <=> O-Phospho-L-serine. O-Phospho-L-serine + 2-Oxoglutarate <=> 3-Phosphonooxypyruvate + L-Glutamate (R04173, EC 2.6.1.52). Catalysed by phosphoserine aminotransferase: serC_1 (NCTC8284_02709).
Step 3: O-Phospho-L-serine <=> L-Serine. O-Phospho-L-serine + H2O <=> L-Serine + Orthophosphate (R00582, EC 3.1.3.3). Catalysed by phosphoserine phosphatase: serB (NCTC8284_01129).

Proline biosynthesis, glutamate => proline (module M00015, complete in this genome):
Step 1: L-Glutamate <=> L-Glutamyl 5-phosphate. ATP + L-Glutamate <=> ADP + L-Glutamyl 5-phosphate (R00239, EC 2.7.2.11). Catalysed by glutamate 5-kinase: proB_2 (NCTC8284_03660).
Step 2: L-Glutamyl 5-phosphate <=> L-Glutamate 5-semialdehyde. L-Glutamate 5-semialdehyde + Orthophosphate + NADP+ <=> L-Glutamyl 5-phosphate + NADPH + H+ (R03313, EC 1.2.1.41). Catalysed by glutamate-5-semialdehyde dehydrogenase: proA_1 (NCTC8284_02765).
Step 3: L-Glutamate 5-semialdehyde <=> (S)-1-Pyrroline-5-carboxylate. L-Glutamate 5-semialdehyde <=> (S)-1-Pyrroline-5-carboxylate + H2O (R03314). Non-enzymatic.
Step 4: (S)-1-Pyrroline-5-carboxylate <=> L-Proline. L-Proline + NADP+ <=> (S)-1-Pyrroline-5-carboxylate + NADPH + H+ (R01251, EC 1.5.1.2). Catalysed by pyrroline-5-carboxylate reductase: proC (NCTC8284_00729).

Phosphatidylethanolamine (PE) biosynthesis, PA => PS => PE (module M00093, complete in this genome):
Step 1: Phosphatidate <=> CDP-diacylglycerol. CTP + Phosphatidate <=> Diphosphate + CDP-diacylglycerol (R01799, EC 2.7.7.41). Catalysed by phosphatidate cytidylyltransferase: cdsA_1 (NCTC8284_03753).
Step 2: CDP-diacylglycerol <=> Phosphatidylserine. CDP-diacylglycerol + L-Serine <=> CMP + Phosphatidylserine (R01800, EC 2.7.8.8). Catalysed by CDP-diacylglycerol---serine O-phosphatidyltransferase: pssA_1 (NCTC8284_00954).
Step 3: Phosphatidylserine <=> Phosphatidylethanolamine. Phosphatidylserine <=> Phosphatidylethanolamine + CO2 (R02055, EC 4.1.1.65). Catalysed by phosphatidylserine decarboxylase: psd_2 (NCTC8284_03657).

Arginine biosynthesis, ornithine => arginine (module M00844, complete in this genome):
Step 1: Carbamoyl phosphate + L-Ornithine <=> L-Citrulline. Carbamoyl phosphate + L-Ornithine <=> Orthophosphate + L-Citrulline (R01398, EC 2.1.3.3). Catalysed by ornithine carbamoyltransferase: argF (NCTC8284_01192).
Step 2: L-Citrulline + L-Aspartate <=> N-(L-Arginino)succinate. ATP + L-Citrulline + L-Aspartate <=> AMP + Diphosphate + N-(L-Arginino)succinate (R01954, EC 6.3.4.5). Catalysed by argininosuccinate synthase: argG (NCTC8284_03286).
Step 3: N-(L-Arginino)succinate <=> L-Arginine + Fumarate. N-(L-Arginino)succinate <=> Fumarate + L-Arginine (R01086, EC 4.3.2.1). Catalysed by argininosuccinate lyase: argH (NCTC8284_01127).

Cysteine biosynthesis, serine => cysteine (module M00021, complete in this genome):
Step 1: L-Serine <=> O-Acetyl-L-serine. L-Serine + Acetyl-CoA <=> O-Acetyl-L-serine + CoA (R00586, EC 2.3.1.30). Catalysed by serine O-acetyltransferase: cysE (NCTC8284_00131).
Step 2: O-Acetyl-L-serine + Hydrogen sulfide <=> L-Cysteine. O-Acetyl-L-serine + Hydrogen sulfide <=> L-Cysteine + Acetate (R00897, EC 2.5.1.47). Catalysed by cysteine synthase: cysK_1 (NCTC8284_03807).

UDP-Gal biosynthesis, Gal => UDP-Gal (module M00554, complete in this genome):
Step 1: alpha-D-Galactose <=> alpha-D-Galactose 1-phosphate. ATP + alpha-D-Galactose <=> ADP + alpha-D-Galactose 1-phosphate (R01092, EC 2.7.1.6). Catalysed by galactokinase: galK_1 (NCTC8284_01406).
Step 2: alpha-D-Galactose 1-phosphate <=> UDP-alpha-D-galactose. UDP-glucose + alpha-D-Galactose 1-phosphate <=> D-Glucose 1-phosphate + UDP-alpha-D-galactose (R00955, EC 2.7.7.12). Catalysed by UDPglucose--hexose-1-phosphate uridylyltransferase: galT (NCTC8284_01405).

CAM (Crassulacean acid metabolism), dark (module M00168, complete in this genome):
Step 1: Phosphoenolpyruvate + CO2 <=> Oxaloacetate. Orthophosphate + Oxaloacetate <=> H2O + Phosphoenolpyruvate + CO2 (R00345, EC 4.1.1.31). Catalysed by phosphoenolpyruvate carboxylase: ppc_2 (NCTC8284_02224).
